One subsystem of AGORA2 Pseudomonas aeruginosa DK2, a genome-scale metabolic model of Pseudomonas aeruginosa DK2, version 2.01: 5 reactions and 4 genes.
Reactions are grouped by the subsystem they have in other AGORA2 strains.

reaction | equation | compartment | EC | gene rule | PMID
CMP-N-acetylneuraminate:alpha-N-acetylneuraminyl-2,3-beta-D-galactoside alpha-2,8-N-acetylneuraminyltransferase | CMP-N-acetyl-beta-neuraminate(2-) + alpha-N-acetylneuraminosyl-(2->3)-beta-D-galactosyl-(1->4)-beta-D-glucosylceramide(1-) ⇌ CMP + GD3 + H+ | cytoplasm | - | PADK2_RS04180 | -
CMP-N-acetylneuraminate:alpha-N-acetylneuraminyl-2,3-beta-D-galactoside alpha-2,8-N-acetylneuraminyltransferase | alpha-N-Acetylneuraminyl-2,3-beta-D-galactosyl-R + CMP-N-acetyl-beta-neuraminate(2-) ⇌ alpha-N-Acetylneuraminyl-2,8-alpha-N-acetylneuraminyl-2,3-beta-D- galactosyl-R + CMP + H+ | cytoplasm | - | PADK2_RS04180 | -
Acylneuraminyl hydrolase | N-acetylneuraminate + GT1b ⇌ GQ1 + H2O | cytoplasm | - | WP_003113557.1 | -
Acylneuraminyl hydrolase | N-acetylneuraminate + D-galactosyl-N-acylsphingosine + H+ ⇌ N-Acetylneuraminyl-Galactosylceramide + H2O | cytoplasm | - | WP_003113557.1 | -
UDP-alpha-D-galactose:D-galactosyl-(1->4)-beta-D-glucosyl-R 3-beta-galactosyltransferase | D-Galactosyl-1,4-beta-D-glucosyl-R + UDP-D-galactose(2-) ⇌ D-Galactosyl-1,3-beta-D-galactosyl-1,4-beta-D-glucosyl-R + H+ + UDP | cytoplasm | - | PADK2_RS06190 or WP_003109334.1 | -

Subsystem: N-glycan degradation